Squalene and cholesterol synthesis in Bacillus cereus MC118
Subsystem of AGORA2 Bacillus cereus MC118, a genome-scale metabolic model of Bacillus cereus MC118, version 2.01. It holds 3 reactions and 6 genes.

1. Diphosphomevalonate Decarboxylase, Cytosol
   (R)-5-Diphosphomevalonate + ATP → ADP + CO2 + Isopentenyl diphosphate + phosphate  (cytosol)
   Genes: WP_002158975.1

2. Isopentenyl-Diphosphate D-Isomerase, EC 5.3.3.2
   Isopentenyl diphosphate ⇌ Dimethylallyl diphosphate  (cytosol)
   Genes: II1_RS12150

3. (2E,6E)-farnesyl-diphosphate diphosphate-lyase(alpha-farnesene-forming)
   Farnesyl diphosphate ⇌ alpha-Farnesene + Diphosphate  (cytosol)
   Genes: II1_RS12065 or WP_002161402.1 or II1_RS27000 or WP_002158590.1

Genes: WP_002158975.1, II1_RS12065, WP_002161402.1, II1_RS27000, WP_002158590.1, II1_RS12150